AGORA2 Bacillus cereus BAG1O 3: Transport, extracellular (part 2 of 2)
Organism: Bacillus cereus BAG1O 3
195 reactions and 267 genes.

97. Transport of Glycylleucine by the Apical Pept1 Amino Acid Transporters
   Glycylleucine [extracellular space] + H+ [extracellular space] → Glycylleucine [cytosol] + H+ [cytosol]
   Genes: (ICA_RS23975 or ICA_RS23810 or ICA_RS27550 or ICA_RS18305) or (ICA_RS18315 or ICA_RS23820 or ICA_RS28075 or ICA_RS12675 or ICA_RS23985 or ICA_RS27540 or ICA_RS13195) or (ICA_RS27545 or ICA_RS23980 or ICA_RS18310 or ICA_RS26875 or ICA_RS23815) or (ICA_RS23830 or ICA_RS26855 or ICA_RS09790 or ICA_RS18325 or ICA_RS06590 or ICA_RS09965 or ICA_RS23955 or ICA_RS27270 or ICA_RS23950 or ICA_RS18295 or ICA_RS27530 or ICA_RS23970 or ICA_RS15315 or ICA_RS14465 or ICA_RS06595 or ICA_RS06600)
   MetaNetX MNXR100350

98. Glycyl-L-methionine transport via ABC system
   ATP [cytosol] + Glycyl-L-methionine [extracellular space] + H2O [cytosol] → ADP [cytosol] + Glycyl-L-methionine [cytosol] + H+ [cytosol] + phosphate [cytosol]
   Genes: (ICA_RS18305 or ICA_RS27550 or ICA_RS23810 or ICA_RS23975) or (ICA_RS13195 or ICA_RS23985 or ICA_RS27540 or ICA_RS12675 or ICA_RS18315 or ICA_RS23820 or ICA_RS28075) or (ICA_RS27545 or ICA_RS23980 or ICA_RS26875 or ICA_RS18310 or ICA_RS23815) or (ICA_RS23950 or ICA_RS18295 or ICA_RS23970 or ICA_RS27530 or ICA_RS09790 or ICA_RS26855 or ICA_RS23830 or ICA_RS09965 or ICA_RS23955 or ICA_RS27270 or ICA_RS18325 or ICA_RS06590 or ICA_RS06595 or ICA_RS06600 or ICA_RS15315 or ICA_RS14465)
   MetaNetX MNXR66730

99. Glycyl-L-phenylalanine transport via ABC system
   ATP [cytosol] + Glycylphenylalanine [extracellular space] + H2O [cytosol] → ADP [cytosol] + Glycylphenylalanine [cytosol] + H+ [cytosol] + phosphate [cytosol]
   Genes: (ICA_RS23975 or ICA_RS23810 or ICA_RS27550 or ICA_RS18305) or (ICA_RS12675 or ICA_RS28075 or ICA_RS23820 or ICA_RS18315 or ICA_RS13195 or ICA_RS27540 or ICA_RS23985) or (ICA_RS27545 or ICA_RS26875 or ICA_RS23815 or ICA_RS18310 or ICA_RS23980) or (ICA_RS06600 or ICA_RS06595 or ICA_RS14465 or ICA_RS15315 or ICA_RS27530 or ICA_RS23970 or ICA_RS18295 or ICA_RS23950 or ICA_RS06590 or ICA_RS18325 or ICA_RS23955 or ICA_RS27270 or ICA_RS09965 or ICA_RS26855 or ICA_RS23830 or ICA_RS09790)
   MetaNetX MNXR29610

100. Glycyl-L-proline transport via ABC system
   ATP [cytosol] + Glycylproline [extracellular space] + H2O [cytosol] → ADP [cytosol] + Glycylproline [cytosol] + H+ [cytosol] + phosphate [cytosol]
   Genes: (ICA_RS23810 or ICA_RS27550 or ICA_RS18305 or ICA_RS23975) or (ICA_RS18315 or ICA_RS23820 or ICA_RS28075 or ICA_RS12675 or ICA_RS23985 or ICA_RS27540 or ICA_RS13195) or (ICA_RS27545 or ICA_RS23815 or ICA_RS26875 or ICA_RS18310 or ICA_RS23980) or (ICA_RS18295 or ICA_RS23950 or ICA_RS23970 or ICA_RS27530 or ICA_RS09790 or ICA_RS23830 or ICA_RS26855 or ICA_RS23955 or ICA_RS27270 or ICA_RS09965 or ICA_RS06590 or ICA_RS18325 or ICA_RS06595 or ICA_RS06600 or ICA_RS15315 or ICA_RS14465)
   MetaNetX MNXR27780

101. Glycyl-L-tyrosine transport via ABC system
   ATP [cytosol] + Glycyl-L-tyrosine [extracellular space] + H2O [cytosol] → ADP [cytosol] + Glycyl-L-tyrosine [cytosol] + H+ [cytosol] + phosphate [cytosol]
   Genes: (ICA_RS23975 or ICA_RS23810 or ICA_RS27550 or ICA_RS18305) or (ICA_RS12675 or ICA_RS28075 or ICA_RS23820 or ICA_RS18315 or ICA_RS13195 or ICA_RS27540 or ICA_RS23985) or (ICA_RS23815 or ICA_RS26875 or ICA_RS18310 or ICA_RS23980 or ICA_RS27545) or (ICA_RS06595 or ICA_RS06600 or ICA_RS15315 or ICA_RS14465 or ICA_RS23950 or ICA_RS18295 or ICA_RS23970 or ICA_RS27530 or ICA_RS09790 or ICA_RS23830 or ICA_RS26855 or ICA_RS09965 or ICA_RS27270 or ICA_RS23955 or ICA_RS18325 or ICA_RS06590)
   MetaNetX MNXR29611

102. Glycine Reversible Transport via Proton Symport
   Glycine [extracellular space] + H+ [extracellular space] ⇌ Glycine [cytosol] + H+ [cytosol]
   Genes: 1053169.3.5524_7.peg
   MetaNetX MNXR100368

103. H2O Transport via Diffusion
   H2O [extracellular space] ⇌ H2O [cytosol]
   MetaNetX MNXR98641

104. h2s transport (diffusion)
   Hydrogen sulfide [extracellular space] ⇌ Hydrogen sulfide [cytosol]
   MetaNetX MNXR31666

105. Heme transport via ABC system, EC 3.6.3.41
   ATP [cytosol] + H2O [cytosol] + Protoheme [extracellular space] → ADP [cytosol] + H+ [cytosol] + Protoheme [cytosol] + phosphate [cytosol]
   MetaNetX MNXR76153

106. hexanesulfonate transport via ABC system
   ATP [cytosol] + H2O [cytosol] + hexanesulfonate [extracellular space] → ADP [cytosol] + H+ [cytosol] + hexanesulfonate [cytosol] + phosphate [cytosol]
   Genes: ICA_RS09600 and ICA_RS09605 and ICA_RS09610
   MetaNetX MNXR79916

107. Mercury (Hg+2) ABC transporter
   ATP [cytosol] + H2O [cytosol] + Hg2+ [cytosol] → ADP [cytosol] + H+ [cytosol] + Hg2+ [extracellular space] + phosphate [cytosol]
   Genes: ICA_RS05930 or ICA_RS22840
   MetaNetX MNXR2956

108. L-histidine reversible transport via proton symport
   H+ [extracellular space] + L-histidine [extracellular space] ⇌ H+ [cytosol] + L-histidine [cytosol]
   MetaNetX MNXR2972

109. Hypoxanthine Transport
   Hypoxanthine [extracellular space] ⇌ Hypoxanthine [cytosol]
   Genes: ICA_RS28295 or ICA_RS27055
   MetaNetX MNXR100749

110. L-isoleucine transport via ABC system
   ATP [cytosol] + H2O [cytosol] + L-isoleucine [extracellular space] → ADP [cytosol] + H+ [cytosol] + L-isoleucine [cytosol] + phosphate [cytosol]
   Genes: 1053169.3.3081_26.peg or 1053169.3.3082_23.peg or 1053169.3.3083_24.peg or 1053169.3.3084_25.peg or 1053169.3.3085_22.peg
   MetaNetX MNXR3094

111. L-isoleucine reversible transport via proton symport
   H+ [extracellular space] + L-isoleucine [extracellular space] ⇌ H+ [cytosol] + L-isoleucine [cytosol]
   Genes: ICA_RS01750 or ICA_RS14350 or ICA_RS27035 or ICA_RS17105 or ICA_RS28070 or ICA_RS25155 or ICA_RS15020
   MetaNetX MNXR3095

112. Transport of L-Isoleucine  via Sodium Symport
   L-isoleucine [extracellular space] + Sodium [extracellular space] → L-isoleucine [cytosol] + Sodium [cytosol]
   Genes: 1053169.3.2961_27.peg or 1053169.3.3102_27.peg or 1053169.3.349_27.peg or 1053169.3.3526_27.peg or 1053169.3.5138_27.peg or 1053169.3.5521_27.peg or 1053169.3.5744_27.peg
   MetaNetX MNXR100823

113. Indole-3-pyruvate decarboxylase, EC 4.1.1.43, 4.1.1.74
   H+ + Indolepyruvate ⇌ CO2 + indol-3-ylacetaldehyde  (cytosol)
   Genes: ICA_RS12250 or WP_016512841.1
   MetaNetX MNXR3106

114. isethionate transport via ABC system
   ATP [cytosol] + H2O [cytosol] + Isethionic acid [extracellular space] → ADP [cytosol] + H+ [cytosol] + Isethionic acid [cytosol] + phosphate [cytosol]
   Genes: ICA_RS09600 and ICA_RS09605 and ICA_RS09610
   MetaNetX MNXR3136

115. Isoniazid permease
   Isoniazid [extracellular space] ⇌ Isoniazid [cytosol]

116. L-cysteate transport via ABC system
   L-cysteate(1-) [extracellular space] + ATP [cytosol] + H2O [cytosol] → L-cysteate(1-) [cytosol] + ADP [cytosol] + H+ [cytosol] + phosphate [cytosol]
   Genes: ICA_RS09610 and ICA_RS09605 and ICA_RS09600
   MetaNetX MNXR27800

117. L-leucine transport via ABC system
   ATP [cytosol] + H2O [cytosol] + L-leucine [extracellular space] → ADP [cytosol] + H+ [cytosol] + L-leucine [cytosol] + phosphate [cytosol]
   Genes: 1053169.3.3081_26.peg or 1053169.3.3082_23.peg or 1053169.3.3083_24.peg or 1053169.3.3084_25.peg or 1053169.3.3085_22.peg
   MetaNetX MNXR3222

118. L-leucine reversible transport via proton symport
   H+ [extracellular space] + L-leucine [extracellular space] ⇌ H+ [cytosol] + L-leucine [cytosol]
   Genes: ICA_RS14350 or ICA_RS01750 or ICA_RS27035 or ICA_RS25155 or ICA_RS28070 or ICA_RS17105 or ICA_RS15020
   MetaNetX MNXR3223

119. Transport of L-Leucine via Sodium Symport
   L-leucine [extracellular space] + Sodium [extracellular space] → L-leucine [cytosol] + Sodium [cytosol]
   Genes: 1053169.3.2961_27.peg or 1053169.3.3102_27.peg or 1053169.3.349_27.peg or 1053169.3.3526_27.peg or 1053169.3.5138_27.peg or 1053169.3.5521_27.peg or 1053169.3.5744_27.peg
   MetaNetX MNXR101056

120. L-lysine transport out via proton antiport (cytoplasm to extracellular)
   H+ [extracellular space] + L-lysine [cytosol] → H+ [cytosol] + L-lysine [extracellular space]
   Genes: ICA_RS14650 or ICA_RS12435 or ICA_RS16310

121. L-Lactate Reversible Transport via Proton Symport
   H+ [extracellular space] + L-lactate [extracellular space] ⇌ H+ [cytosol] + L-lactate [cytosol]
   Genes: WP_000109093.1 or ICA_RS18030 or WP_001099307.1 or ICA_RS26635 or ICA_RS20795
   MetaNetX MNXR101277

122. maltohexaose transport via ABC system
   ATP [cytosol] + H2O [cytosol] + Maltohexaose [extracellular space] → ADP [cytosol] + H+ [cytosol] + Maltohexaose [cytosol] + phosphate [cytosol]
   Genes: ICA_RS04350 or ICA_RS04355 or ICA_RS04330 or ICA_RS04345
   MetaNetX MNXR55687

123. Maltotriose transport via ABC system, EC 3.6.3
   ATP [cytosol] + H2O [cytosol] + maltotriose [extracellular space] → ADP [cytosol] + H+ [cytosol] + maltotriose [cytosol] + phosphate [cytosol]
   Genes: ICA_RS04350 and ICA_RS04345 and ICA_RS04355 and ICA_RS04330
   MetaNetX MNXR55689

124. maltose transport via ABC system, EC 3.6.3.19
   ATP [cytosol] + H2O [cytosol] + Maltose [extracellular space] → ADP [cytosol] + H+ [cytosol] + Maltose [cytosol] + phosphate [cytosol]
   Genes: ICA_RS04330 or (ICA_RS04345 and ICA_RS04355 and ICA_RS04350)
   MetaNetX MNXR3403

125. maltose transport via PEP:Pyr PTS
   Maltose [extracellular space] + Phosphoenolpyruvate [cytosol] → Maltose 6-phosphate [cytosol] + Pyruvate [cytosol]
   Genes: ICA_RS23035 and ICA_RS04165 and ICA_RS23035 and unknown gene
   MetaNetX MNXR3404

126. D-mannose transport via PEP:Pyr PTS
   D-Mannose [extracellular space] + Phosphoenolpyruvate [cytosol] → D-Mannose 6-phosphate [cytosol] + Pyruvate [cytosol]
   Genes: ICA_RS25470 or (ICA_RS04165 and unknown gene and (ICA_RS24805 or ICA_RS25480) and (ICA_RS25475 or ICA_RS24805) and (ICA_RS25480 or ICA_RS24805))
   MetaNetX MNXR3429

127. Methanol Diffusion
   methanol [extracellular space] ⇌ methanol [cytosol]
   MetaNetX MNXR101464

128. L-methionyl-L-alanine transport via ABC system
   ATP [cytosol] + H2O [cytosol] + L-methionyl-L-alanine [extracellular space] → ADP [cytosol] + H+ [cytosol] + L-methionyl-L-alanine [cytosol] + phosphate [cytosol]
   Genes: (ICA_RS23810 or ICA_RS27550 or ICA_RS18305 or ICA_RS23975) or (ICA_RS27540 or ICA_RS23985 or ICA_RS13195 or ICA_RS23820 or ICA_RS28075 or ICA_RS18315 or ICA_RS12675) or (ICA_RS27545 or ICA_RS23980 or ICA_RS23815 or ICA_RS26875 or ICA_RS18310) or (ICA_RS15315 or ICA_RS14465 or ICA_RS06595 or ICA_RS06600 or ICA_RS09790 or ICA_RS26855 or ICA_RS23830 or ICA_RS09965 or ICA_RS27270 or ICA_RS23955 or ICA_RS18325 or ICA_RS06590 or ICA_RS23950 or ICA_RS18295 or ICA_RS23970 or ICA_RS27530)
   MetaNetX MNXR79907

129. D-methionine transport via ABC system
   ATP [cytosol] + H2O [cytosol] + D-Methionine [extracellular space] → ADP [cytosol] + H+ [cytosol] + D-Methionine [cytosol] + phosphate [cytosol]
   Genes: unknown gene and (WP_000722399.1 or ICA_RS19670 or ICA_RS19665 or ICA_RS24040 or WP_000721596.1 or WP_000735080.1 or ICA_RS23365) and (ICA_RS19675 or ICA_RS24050 or ICA_RS23370)
   MetaNetX MNXR3489

130. L-methionine S-oxide transport via ABC system
   ATP [cytosol] + H2O [cytosol] + L-Methionine Sulfoxide [extracellular space] → ADP [cytosol] + H+ [cytosol] + L-Methionine Sulfoxide [cytosol] + phosphate [cytosol]
   Genes: (ICA_RS24050 or ICA_RS23370 or ICA_RS19675) and (WP_000722399.1 or ICA_RS19670 or ICA_RS19665 or ICA_RS24040 or WP_000721596.1 or WP_000735080.1 or ICA_RS23365) and unknown gene
   MetaNetX MNXR3496

131. L-methionine R-oxide transport via ABC system
   ATP [cytosol] + H2O [cytosol] + L-methionine-R-sulfoxide [extracellular space] → ADP [cytosol] + H+ [cytosol] + L-methionine-R-sulfoxide [cytosol] + phosphate [cytosol]
   Genes: unknown gene and (ICA_RS24050 or ICA_RS19675 or ICA_RS23370) and (ICA_RS24040 or ICA_RS19665 or ICA_RS19670 or WP_000722399.1 or WP_000735080.1 or ICA_RS23365 or WP_000721596.1)
   MetaNetX MNXR27805

132. L-methionine transport via ABC system
   ATP [cytosol] + H2O [cytosol] + L-methionine [extracellular space] → ADP [cytosol] + H+ [cytosol] + L-methionine [cytosol] + phosphate [cytosol]
   Genes: 1053169.3.2269_28.peg or 1053169.3.2270_27.peg or 1053169.3.2271_26.peg or 1053169.3.4053_25.peg or 1053169.3.4054_25.peg or 1053169.3.4055_24.peg or 1053169.3.4056_23.peg or 1053169.3.4795_25.peg or 1053169.3.4796_24.peg or 1053169.3.4797_23.peg or 1053169.3.4925_25.peg or 1053169.3.4926_23.peg or 1053169.3.4927_24.peg
   MetaNetX MNXR3503

133. L-methionine reversible transport via proton symport
   H+ [extracellular space] + L-methionine [extracellular space] ⇌ H+ [cytosol] + L-methionine [cytosol]
   Genes: 1053169.3.3533.peg

134. Menaquinone Secretion/ Uptake (Menaquinone 8)
   Menaquinone 8 [cytosol] ⇌ Menaquinone 8 [extracellular space]

135. mannitol transport via PEP:Pyr PTS
   D-Mannitol [extracellular space] + Phosphoenolpyruvate [cytosol] → D-Mannitol 1-phosphate [cytosol] + Pyruvate [cytosol]
   Genes: unknown genes and ICA_RS04165
   MetaNetX MNXR38088

136. manganese transport in via proton symport
   H+ [extracellular space] + Mn2+ [extracellular space] → H+ [cytosol] + Mn2+ [cytosol]
   Genes: ICA_RS15290
   MetaNetX MNXR69476

137. molybdate transport via ABC system, EC 3.6.3.29
   ATP [cytosol] + H2O [cytosol] + Molybdate [extracellular space] → ADP [cytosol] + H+ [cytosol] + Molybdate [cytosol] + phosphate [cytosol]
   Genes: ICA_RS23915
   MetaNetX MNXR3623

138. MOPS transport via ABC system
   ATP [cytosol] + H2O [cytosol] + 3-(n-Morpholino)Propanesulfonic Acid [extracellular space] → ADP [cytosol] + H+ [cytosol] + 3-(n-Morpholino)Propanesulfonic Acid [cytosol] + phosphate [cytosol]
   Genes: ICA_RS09600 and ICA_RS09605 and ICA_RS09610
   MetaNetX MNXR79918

139. Menaquinone 7 secretion
   Menaquinone 7 [cytosol] → Menaquinone 7 [extracellular space]

140. methanesulfonate transport via ABC system (periplasm)
   ATP [cytosol] + H2O [cytosol] + methanesulfonate [extracellular space] → ADP [cytosol] + H+ [cytosol] + methanesulfonate [cytosol] + phosphate [cytosol]
   Genes: ICA_RS09605 and ICA_RS09600 and ICA_RS09610
   MetaNetX MNXR3635

141. Uptake of Nicotinic Acid
   Nicotinate [extracellular space] → Nicotinate [cytosol]
   Genes: 1053169.3.4478.peg
   MetaNetX MNXR3743

142. Sodium Proton Antiporter (H:Na Is 1:1)
   H+ [extracellular space] + Sodium [cytosol] ⇌ H+ [cytosol] + Sodium [extracellular space]
   Genes: (ICA_RS00785 or ICA_RS19970 or ICA_RS27990) or (WP_000665470.1 or WP_016512336.1 or ICA_RS27080) or ((WP_016513315.1 or WP_000843992.1 or ICA_RS23230 or WP_000253736.1) and (WP_000665470.1 or WP_016512336.1 or ICA_RS27080))
   MetaNetX MNXR101803

143. Transport of Ammonium ion, EC 3.2.1.18
   Ammonium [extracellular space] ⇌ Ammonium [cytosol]
   MetaNetX MNXR82602

144. NMN permease
   NMN [extracellular space] → NMN [cytosol]
   Genes: 1053169.3.4903_8.peg
   MetaNetX MNXR3830

145. nitrate transport in via proton symport
   H+ [extracellular space] + Nitrate [extracellular space] → H+ [cytosol] + Nitrate [cytosol]
   Genes: ICA_RS13995
   MetaNetX MNXR3846

146. nitrate transport in via nitrite antiport
   Nitrite [cytosol] + Nitrate [extracellular space] → Nitrite [extracellular space] + Nitrate [cytosol]
   Genes: 1053169.3.2886_9.peg

147. O2 transport in via diffusion
   O2 [extracellular space] → O2 [cytosol]

148. Orotate Transporter
   H+ [extracellular space] + Orotate [extracellular space] → H+ [cytosol] + Orotate [cytosol]

149. Oxalate secretion by diffusion
   oxalate(2-) [cytosol] → oxalate(2-) [extracellular space]

150. Lead (Pb+2) ABC transporter
   ATP [cytosol] + H2O [cytosol] + Lead [cytosol] → ADP [cytosol] + H+ [cytosol] + Lead [extracellular space] + phosphate [cytosol]
   Genes: ICA_RS22840 or ICA_RS05930
   MetaNetX MNXR94339

151. pimelate transport via diffusion, reversible
   Pimelate [extracellular space] ⇌ Pimelate [cytosol]

152. phosphate transport via ABC system, EC 3.6.3.27
   ATP [cytosol] + H2O [cytosol] + phosphate [extracellular space] → ADP [cytosol] + H+ [cytosol] + 2 phosphate [cytosol]
   Genes: (ICA_RS27170 or ICA_RS03070) and (ICA_RS27165 or ICA_RS03065) and ICA_RS03075 and (ICA_RS27160 or ICA_RS03060)
   MetaNetX MNXR4293

153. PIt6b irreversible
   H+ [extracellular space] + phosphate [extracellular space] → H+ [cytosol] + phosphate [cytosol]
   Genes: ICA_RS17050

154. PIt7ir
   3 Sodium [extracellular space] + phosphate [extracellular space] → 3 Sodium [cytosol] + phosphate [cytosol]
   Genes: WP_016513696.1 or ICA_RS28150

155. Pantothenate sodium symporter
   Sodium [extracellular space] + (R)-Pantothenate [extracellular space] → Sodium [cytosol] + (R)-Pantothenate [cytosol]
   Genes: 1053169.3.1374_1.peg or 1053169.3.3722_1.peg
   MetaNetX MNXR103054

156. Diphosphate export via proton symport
   H+ [cytosol] + Diphosphate [cytosol] → H+ [extracellular space] + Diphosphate [extracellular space]
   Genes: ICA_RS17050
   MetaNetX MNXR29077

157. Transport of Proline via Pat4
   L-proline [extracellular space] ⇌ L-proline [cytosol]
   Genes: ICA_RS09175
   MetaNetX MNXR4457

158. L proline transport in via proton symport
   H+ [extracellular space] + L-proline [extracellular space] → H+ [cytosol] + L-proline [cytosol]
   Genes: ICA_RS09175

159. Na+/Proline-L Symporter
   Sodium [extracellular space] + L-proline [extracellular space] → Sodium [cytosol] + L-proline [cytosol]
   Genes: ICA_RS18075 or WP_016512342.1
   MetaNetX MNXR103197

160. Putrescine-ABC transport, EC 3.6.3.31
   ATP [cytosol] + H2O [cytosol] + Putrescine [extracellular space] → ADP [cytosol] + H+ [cytosol] + phosphate [cytosol] + Putrescine [cytosol]
   Genes: ICA_RS17860 and unknown gene and ICA_RS17865 and unknown gene and ICA_RS17850 and unknown gene and ICA_RS17855
   MetaNetX MNXR29076

161. riboflavin transport in via proton symport reversible
   H+ [extracellular space] + Riboflavin [extracellular space] ⇌ H+ [cytosol] + Riboflavin [cytosol]
   Genes: ICA_RS16915
   MetaNetX MNXR4624

162. salicin transport via PEP:Pyr PTS
   Phosphoenolpyruvate [cytosol] + Salicin [extracellular space] → Pyruvate [cytosol] + Salicin 6-phosphate [cytosol]
   Genes: unknown genes and ICA_RS04165 and unknown genes
   MetaNetX MNXR55898

163. D sorbitol transport via PEPPyr PTS
   Phosphoenolpyruvate [cytosol] + D-glucitol [extracellular space] → Pyruvate [cytosol] + D-Sorbitol 6-phosphate [cytosol]
   Genes: unknown genes and ICA_RS04165 and unknown gene
   MetaNetX MNXR4785

164. sulfate transport in via proton symport
   H+ [extracellular space] + sulfate [extracellular space] ⇌ H+ [cytosol] + sulfate [cytosol]
   Genes: ICA_RS07640 or ICA_RS24695 or ICA_RS26840 or ICA_RS27450
   MetaNetX MNXR4870

165. spermidine transport via ABC system, EC 3.6.3.31
   ATP [cytosol] + H2O [cytosol] + Spermidine [extracellular space] → ADP [cytosol] + H+ [cytosol] + phosphate [cytosol] + Spermidine [cytosol]
   Genes: ICA_RS17850 and ICA_RS17855 and unknown gene and ICA_RS17860 and ICA_RS17865 and unknown genes
   MetaNetX MNXR29075

166. succinate transport via proton symport
   H+ [extracellular space] + Succinate [extracellular space] ⇌ H+ [cytosol] + Succinate [cytosol]
   MetaNetX MNXR4949

167. sucrose transport via PEP:Pyr PTS, EC 2.7.1.69
   Phosphoenolpyruvate [cytosol] + Sucrose [extracellular space] → Pyruvate [cytosol] + Sucrose 6-phosphate [cytosol]
   Genes: ICA_RS04165 and unknown genes
   MetaNetX MNXR4963

168. sulfoacetate transport via ABC system
   ATP [cytosol] + H2O [cytosol] + sulfoacetate [extracellular space] → ADP [cytosol] + H+ [cytosol] + phosphate [cytosol] + sulfoacetate [cytosol]
   Genes: ICA_RS09610 and ICA_RS09605 and ICA_RS09600
   MetaNetX MNXR4964

169. sulfate transport via ABC system, EC 3.6.3.25
   ATP [cytosol] + H2O [cytosol] + sulfate [extracellular space] → ADP [cytosol] + H+ [cytosol] + phosphate [cytosol] + sulfate [cytosol]
   Genes: ICA_RS18675 and ICA_RS18665 and ICA_RS18680 and ICA_RS18670
   MetaNetX MNXR4968

170. taurine transport via ABC system, EC 3.6.3.36
   ATP [cytosol] + H2O [cytosol] + Taurine [extracellular space] → ADP [cytosol] + H+ [cytosol] + phosphate [cytosol] + Taurine [cytosol]
   Genes: ICA_RS09600 and ICA_RS09605 and ICA_RS09610
   MetaNetX MNXR4988

171. thiamine transport via ABC system
   ATP [cytosol] + H2O [cytosol] + Thiamin [extracellular space] → ADP [cytosol] + H+ [cytosol] + phosphate [cytosol] + Thiamin [cytosol]
   Genes: 1053169.3.104_25.peg or 1053169.3.4715_25.peg or 1053169.3.4716_23.peg or 1053169.3.4717_24.peg or 1053169.3.5815_23.peg or 1053169.3.5816_24.peg or 1053169.3.5817_25.peg
   MetaNetX MNXR5051

172. L-threonine reversible transport via proton symport
   H+ [extracellular space] + L-threonine [extracellular space] ⇌ H+ [cytosol] + L-threonine [cytosol]
   MetaNetX MNXR5067

173. trehalose transport via PEP:Pyr PTS, EC 2.7.1.69
   Phosphoenolpyruvate [cytosol] + Trehalose [extracellular space] → Pyruvate [cytosol] + alpha,alpha-Trehalose 6-phosphate [cytosol]
   Genes: ICA_RS26735 and ICA_RS04165 and unknown gene and ICA_RS26735
   MetaNetX MNXR5126

174. thiosulfate transport via ABC system, EC 3.6.3.25
   ATP [cytosol] + H2O [cytosol] + thiosulfate(2-) [extracellular space] → ADP [cytosol] + H+ [cytosol] + phosphate [cytosol] + thiosulfate(2-) [cytosol]
   Genes: ICA_RS18680 or ICA_RS18665
   MetaNetX MNXR5156

175. uracil transport in via proton symport
   H+ [extracellular space] + uracil [extracellular space] → H+ [cytosol] + uracil [cytosol]
   Genes: ICA_RS04995

176. L-valine transport via ABC system
   ATP [cytosol] + H2O [cytosol] + L-valine [extracellular space] → ADP [cytosol] + H+ [cytosol] + phosphate [cytosol] + L-valine [cytosol]
   Genes: 1053169.3.3081_26.peg or 1053169.3.3082_23.peg or 1053169.3.3083_24.peg or 1053169.3.3084_25.peg or 1053169.3.3085_22.peg
   MetaNetX MNXR5322

177. L-valine reversible transport via proton symport
   H+ [extracellular space] + L-valine [extracellular space] ⇌ H+ [cytosol] + L-valine [cytosol]
   Genes: ICA_RS14350 or ICA_RS01750 or ICA_RS27035 or ICA_RS17105 or ICA_RS28070 or ICA_RS25155 or ICA_RS15020
   MetaNetX MNXR5323

178. L-Valine Transport in via Sodium Symport
   Sodium [extracellular space] + L-valine [extracellular space] → Sodium [cytosol] + L-valine [cytosol]
   Genes: 1053169.3.2961_27.peg or 1053169.3.3102_27.peg or 1053169.3.349_27.peg or 1053169.3.3526_27.peg or 1053169.3.5138_27.peg or 1053169.3.5521_27.peg or 1053169.3.5744_27.peg
   MetaNetX MNXR105189

179. xanthine transport in via proton symport
   H+ [extracellular space] + Xanthine [extracellular space] → H+ [cytosol] + Xanthine [cytosol]
   Genes: 1053169.3.3403.peg or 1053169.3.4163.peg or 1053169.3.4454.peg

180. Major Facilitator (Mfs) Tcdb:2.A.18.6.3
   L-glutamate [extracellular space] + Sodium [extracellular space] → L-glutamate [cytosol] + Sodium [cytosol]
   Genes: ICA_RS17360 or ICA_RS20725

181. Major Facilitator(MFS) TCDB:2.A.1.14.6
   Chloride [extracellular space] ⇌ Chloride [cytosol]
   Genes: ICA_RS21690 or WP_000182473.1
   MetaNetX MNXR1218

182. Major Facilitator (Mfs) Tcdb:2.A.18.8.1
   H+ [extracellular space] + L-serine [extracellular space] → H+ [cytosol] + L-serine [cytosol]
   Genes: ICA_RS27050 or (WP_016512815.1 or ICA_RS07625 or ICA_RS11880)

183. Major Facilitator (Mfs) Tcdb:2.A.1.44.1
   L-serine [extracellular space] ⇌ L-serine [cytosol]
   Genes: 1053169.3.1557_12.peg or 1053169.3.2448_12.peg
   MetaNetX MNXR104354

184. 7-Aminoclonazepam transport, reversible, hypothetical reaction
   7-Aminoclonazepam [extracellular space] ⇌ 7-Aminoclonazepam [cytosol]

185. 7-Amino Nitrozepam transport, reversible, hypothetical reaction
   7-Amino Nitrozepam [extracellular space] ⇌ 7-Amino Nitrozepam [cytosol]

186. Chloramphenicol transport, reversible, hypothetical reaction
   Chloramphenicol [extracellular space] ⇌ Chloramphenicol [cytosol]

187. Clonazepam transport, reversible, hypothetical reaction
   Clonazepam [extracellular space] ⇌ Clonazepam [cytosol]

188. Nitrosochloramphenicol transport, reversible, hypothetical reaction
   Nitrosochloramphenicol [extracellular space] ⇌ Nitrosochloramphenicol [cytosol]

189. Nitrazepam transport, reversible, hypothetical reaction
   Nitrazepam, Benzalin, Neozepam [extracellular space] ⇌ Nitrazepam, Benzalin, Neozepam [cytosol]

190. Copper transport via ABC system, EC 3.6.3.4
   ATP [cytosol] + Cu2+ [extracellular space] + H2O [cytosol] → ADP [cytosol] + Cu2+ [cytosol] + H+ [cytosol] + phosphate [cytosol]
   Genes: ICA_RS05930 or ICA_RS22840
   MetaNetX MNXR19990

191. Copper export via ATPase, EC 3.6.3, 3.6.3.4
   ATP [cytosol] + Cu2+ [cytosol] + H2O [cytosol] → ADP [cytosol] + Cu2+ [extracellular space] + H+ [cytosol] + phosphate [cytosol]
   Genes: ICA_RS05930 or ICA_RS22840
   MetaNetX MNXR19990

192. magnesium transport via ABC system, EC 3.6.3.2
   ATP [cytosol] + H2O [cytosol] + magnesium [extracellular space] → ADP [cytosol] + H+ [cytosol] + magnesium [cytosol] + phosphate [cytosol]
   MetaNetX MNXR3513

193. magnesium transport in/out via permease (no H+)
   magnesium [cytosol] ⇌ magnesium [extracellular space]
   Genes: (WP_000388935.1 or WP_000734827.1 or WP_000932389.1 or WP_000964944.1) or (ICA_RS14420 or ICA_RS03985 or WP_002026281.1 or ICA_RS08685)
   MetaNetX MNXR3516

194. D-ribose transport out via ABC system
   ATP [cytosol] + H2O [cytosol] + D-ribose [cytosol] → ADP [cytosol] + H+ [cytosol] + phosphate [cytosol] + D-ribose [extracellular space]
   Genes: ICA_RS26905 and (ICA_RS28310 or ICA_RS26915) and (ICA_RS26910 or ICA_RS28305) and ICA_RS26920
   MetaNetX MNXR69860

195. D-ribose transport via ABC system, EC 3.6.3.17
   ATP [cytosol] + H2O [cytosol] + D-ribose [extracellular space] → ADP [cytosol] + H+ [cytosol] + phosphate [cytosol] + D-ribose [cytosol]
   Genes: (ICA_RS28305 or ICA_RS26910) and ICA_RS26920 and (ICA_RS26915 or ICA_RS28310) and ICA_RS26905
   MetaNetX MNXR69860